MALME_3M (SysBioChalmers/EnzymeConstrained_humanModels): genome-scale metabolic model of Homo sapiens
File MALME_3M.mat in the GitHub repository SysBioChalmers/EnzymeConstrained_humanModels.
Automatically generated model for ACH_000477

The model has 6777 reactions, 5451 metabolites and 2230 genes. Metabolites by compartment: cytosol 1874, mitochondria 760, extracellular 591, boundary 591, endoplasmic reticulum 584, peroxisome 389, lysosome 339, Golgi apparatus 223, nucleus 99, inner mitochondria 1.

Subsystems (reactions, genes):
- Transport reactions: 1714, 361
- Exchange/demand reactions: 584, 0
- Fatty acid oxidation: 370, 59
- Leukotriene metabolism: 136, 127
- Formation and hydrolysis of cholesterol esters: 132, 3
- Carnitine shuttle (endoplasmic reticular): 131, 7
- Bile acid biosynthesis: 128, 64
- Drug metabolism: 122, 23
- Nucleotide metabolism: 109, 135
- Carnitine shuttle (mitochondrial): 109, 5
- Sphingolipid metabolism: 98, 102
- Purine metabolism: 86, 96
- Glycerophospholipid metabolism: 83, 79
- Inositol phosphate metabolism: 83, 86
- Keratan sulfate degradation: 76, 13
- Glycerolipid metabolism: 74, 39
- Arachidonic acid metabolism: 71, 55
- N-glycan metabolism: 69, 63
- Pyrimidine metabolism: 63, 60
- Phenylalanine, tyrosine and tryptophan biosynthesis: 63, 54
- Metabolism of xenobiotics by cytochrome P450: 63, 36
- Acyl-CoA hydrolysis: 61, 5
- Fatty acid activation (cytosolic): 59, 5
- Beta oxidation of even-chain fatty acids (mitochondrial): 59, 12
- Keratan sulfate biosynthesis: 59, 18
- Folate metabolism: 59, 17
- Omega-3 fatty acid metabolism: 57, 36
- Fatty acid activation (endoplasmic reticular): 55, 5
- Carnitine shuttle (cytosolic): 55, 3
- Estrogen metabolism: 52, 29
- Arginine and proline metabolism: 50, 40
- Cholesterol metabolism: 50, 26
- Fatty acid biosynthesis: 49, 18
- Retinol metabolism: 49, 31
- Tricarboxylic acid cycle and glyoxylate/dicarboxylate metabolism: 42, 46
- Miscellaneous: 41, 38
- Glycine, serine and threonine metabolism: 40, 33
- Chondroitin sulfate degradation: 40, 14
- Chondroitin / heparan sulfate biosynthesis: 39, 27
- Valine, leucine, and isoleucine metabolism: 38, 39
- Beta oxidation of odd-chain fatty acids (mitochondrial): 38, 11
- Glycolysis / Gluconeogenesis: 37, 56
- Beta oxidation of even-chain fatty acids (peroxisomal): 37, 8
- Omega-6 fatty acid metabolism: 36, 32
- Steroid metabolism: 36, 31
- Beta oxidation of unsaturated fatty acids (n-9) (peroxisomal): 35, 9
- Starch and sucrose metabolism: 34, 17
- Alanine, aspartate and glutamate metabolism: 33, 28
- Fatty acid biosynthesis (unsaturated): 32, 11
- Fatty acid biosynthesis (even-chain): 30, 6
- Glycosphingolipid biosynthesis-ganglio series: 30, 17
- Vitamin E metabolism: 30, 28
- Fatty acid biosynthesis (odd-chain): 29, 1
- Glycosylphosphatidylinositol (GPI)-anchor biosynthesis: 29, 24
- Heparan sulfate degradation: 29, 11
- Nicotinate and nicotinamide metabolism: 29, 35
- Tyrosine metabolism: 28, 19
- Cysteine and methionine metabolism: 28, 33
- Pyruvate metabolism: 27, 33
- Pentose phosphate pathway: 27, 23
- Cholesterol biosynthesis 1 (Bloch pathway): 27, 18
- Biopterin metabolism: 25, 7
- Lysine metabolism: 24, 46
- Amino sugar and nucleotide sugar metabolism: 23, 26
- Beta oxidation of poly-unsaturated fatty acids (mitochondrial): 22, 11
- Acylglycerides metabolism: 21, 25
- Beta oxidation of unsaturated fatty acids (n-9) (mitochondrial): 21, 13
- Aminoacyl-tRNA biosynthesis: 20, 20
- Fatty acid elongation (even-chain): 20, 11
- Androgen metabolism: 20, 12
- Beta oxidation of di-unsaturated fatty acids (n-6) (mitochondrial): 19, 15
- Vitamin D metabolism: 19, 5
- Beta oxidation of di-unsaturated fatty acids (n-6) (peroxisomal): 18, 11
- Glycosphingolipid metabolism: 18, 54
- Prostaglandin biosynthesis: 18, 27
- Glutathione metabolism: 17, 22
- Beta oxidation of phytanic acid (peroxisomal): 17, 18
- Beta oxidation of unsaturated fatty acids (n-7) (mitochondrial): 17, 13
- Pantothenate and CoA biosynthesis: 17, 13
- Galactose metabolism: 16, 21
- Propanoate metabolism: 16, 35
- Cholesterol biosynthesis 3 (Kandustch-Russell pathway): 16, 9
- Porphyrin metabolism: 16, 15
- Fructose and mannose metabolism: 15, 21
- Linoleate metabolism: 15, 11
- Eicosanoid metabolism: 15, 13
- Isolated: 15, 385
- Biotin metabolism: 14, 4
- Beta oxidation of branched-chain fatty acids (mitochondrial): 13, 9
- Pentose and glucuronate interconversions: 12, 11
- O-glycan metabolism: 12, 20
- Fatty acid elongation (odd-chain): 12, 11
- Fatty acid desaturation (even-chain): 12, 5
- Glycosphingolipid biosynthesis-lacto and neolacto series: 12, 13
- Blood group biosynthesis: 11, 9
- Pool reactions: 11, 14
- Protein assembly: 10, 8
- Vitamin B6 metabolism: 10, 6
- Beta-alanine metabolism: 9, 12
- Oxidative phosphorylation: 9, 100
- Terpenoid backbone biosynthesis: 9, 7
- Ubiquinone synthesis: 9, 3
- Histidine metabolism: 8, 30
- Metabolism of other amino acids: 8, 7
- Carnitine shuttle (peroxisomal): 8, 7
- Beta oxidation of unsaturated fatty acids (n-7) (peroxisomal): 8, 9
- Glycosphingolipid biosynthesis-globo series: 8, 12
- Ether lipid metabolism: 8, 24
- Bile acid recycling: 8, 6
- Butanoate metabolism: 7, 16
- Tryptophan metabolism: 7, 14
- ROS detoxification: 7, 4
- Serotonin and melatonin biosynthesis: 6, 14
- Artificial reactions: 6, 0
- Phosphatidylinositol phosphate metabolism: 6, 9
- Protein modification: 5, 133
- Protein degradation: 5, 17
- Sulfur metabolism: 5, 5
- Riboflavin metabolism: 5, 9
- Thiamine metabolism: 5, 3
- C5-branched dibasic acid metabolism: 4, 3
- Cholesterol biosynthesis 2: 4, 3
- Vitamin A metabolism: 4, 5
- Ascorbate and aldarate metabolism: 3, 7
- Vitamin B12 metabolism: 3, 2
- Fatty acid desaturation (odd-chain): 2, 2
- Glucocorticoid biosynthesis: 2, 1
- Heme synthesis: 2, 2
- Heme degradation: 2, 2
- Nitrogen metabolism: 1, 6
- Lipoic acid metabolism: 1, 1
- Beta oxidation of odd-chain fatty acids (peroxisomal): 1, 0
- Phenylalanine metabolism: 1, 1
- Urea cycle: 1, 1
- Vitamin B2 metabolism: 1, 1
- CoA synthesis: 1, 1

Biomass reaction Protein pool for biomass reaction: 0.0721 glycyl-tRNA(gly) + 0.0801 L-alanyl-tRNA(ala) + 0.0512 L-arginyl-tRNA(arg) + 0.0375 L-asparaginyl-tRNA(asn) + 0.0556 L-aspartyl-tRNA(asp) + 0.0183 L-cysteinyl-tRNA(cys) + 0.0428 L-glutaminyl-tRNA(gln) + 0.0783 L-glutamyl-tRNA(glu) + 0.0228 L-histidyl-tRNA(his) + 0.0442 L-isoleucyl-tRNA(ile) + 0.0911 L-leucyl-tRNA(leu) + 0.0719 L-lysyl-tRNA(lys) + 0.0222 L-methionyl-tRNA(met) + 0.0368 L-phenylalanyl-tRNA(phe) + 0.051 L-prolyl-tRNA(pro) + 0.0661 L-seryl-tRNA(ser) + 0.0535 L-threonyl-tRNA(thr) + 0.0098 L-tryptophanyl-tRNA(trp) + 0.0281 L-tyrosyl-tRNA(tyr) + 0.0667 L-valyl-tRNA(val) => 0.0801 tRNA(ala) + 0.0512 tRNA(arg) + 0.0375 tRNA(asn) + 0.0556 tRNA(asp) + 0.0183 tRNA(cys) + 0.0428 tRNA(gln) + 0.0783 tRNA(glu) + 0.0721 tRNA(gly) + 0.0228 tRNA(his) + 0.0442 tRNA(ile) + 0.0911 tRNA(leu) + 0.0719 tRNA(lys) + 0.0222 tRNA(met) + 0.0368 tRNA(phe) + 0.051 tRNA(pro) + 0.0661 tRNA(ser) + 0.0535 tRNA(thr) + 0.0098 tRNA(trp) + 0.0281 tRNA(tyr) + 0.0667 tRNA(val) + protein pool biomass

Biomass reaction Lipid pool for biomass reaction: 0.1155 cholesterol + 0.0115 cholesterol-ester pool + 0.0205 CL pool + 0.5029 PC-LD pool + 0.1905 PE-LD pool + 0.0692 PI pool + 0.019 PS-LD pool + 0.0613 SM pool + 0.0096 PG-CL pool => lipid pool biomass